One subsystem of TBE6-bin-10 (celawson87/reverseEcology), a genome-scale metabolic model of an organism or community that the file does not name: 7 reactions and 6 genes.
The model file names no subsystems; reactions are grouped by the subsystem or pathway that their identifiers have in BiGG, VMH, KEGG or MetaCyc, so a group may be only a fragment of its pathway.

1. UDP N acetylmuramoyl L alanyl D glutamate L lysine gamma ligase ADP forming, EC 6.3.2.7
   ATP + L-Lysine + UDP-N-acetylmuramoyl-L-alanyl-D-glutamate <=> ADP + Phosphate + H+ + UDP-N-acetylmuramoyl-L-alanyl-D-glutamyl-L-lysine  (cytosol)
   Genes: TBE6-bin-10_CDS_4501

2. Undecaprenyl-diphosphate phosphohydrolase, EC 3.6.1.27
   H2O + Bactoprenyl diphosphate => Phosphate + 2 H+ + Undecaprenylphosphate  (cytosol)
   Genes: TBE6-bin-10_CDS_4201 or TBE6-bin-10_CDS_4472

3. UDPMurAcoyl L Ala D gamma Glu L Lys D Ala D Ala undecaprenyl phosphate phospho N acetylmuramoyl pentapeptide transferase, EC 2.7.8.13
   Undecaprenylphosphate + UDPMurAc(oyl-L-Ala-D-gamma-Glu-L-Lys-D-Ala-D-Ala) <=> UMP + MurAc(oyl-L-Ala-D-gamma-Glu-L-Lys-D-Ala-D-Ala)-diphospho- undecaprenol  (cytosol)
   Genes: TBE6-bin-10_CDS_5346

4. UDP N acetylmuramoyl L alanyl gamma D glutamyl meso 2 6 diaminopimeloyl D alanyl D alanine undecaprenyl phosphate phospho N acetylmuramoyl pentapeptide transferase, EC 2.7.8.13
   Undecaprenylphosphate + UDP-N-acetylmuramoyl-L-alanyl-D-glutamyl-6-carboxy-L-lysyl-D-alanyl- D-alanine <=> UMP + Undecaprenyl-diphospho-N-acetylmuramoyl-L-alanyl-D-glutamyl-meso-2-6-diaminopimeloyl-D-alanyl-D-alanine  (cytosol)
   Genes: TBE6-bin-10_CDS_5346

5. UDP N acetyl D glucosamine undecaprenyl diphospho N acetylmuramoyl L alanyl gamma D glutamyl meso 2 6 diaminopimeloyl D alanyl D alanine 4 beta N acetylglucosaminlytransferase, EC 2.4.1.227
   UDP-N-acetylglucosamine + Undecaprenyl-diphospho-N-acetylmuramoyl-L-alanyl-D-glutamyl-meso-2-6-diaminopimeloyl-D-alanyl-D-alanine <=> UDP + Undecaprenyl-diphospho-N-acetylmuramoyl--N-acetylglucosamine-L-ala-D-glu-meso-2-6-diaminopimeloyl-D-ala-D-ala  (cytosol)
   Genes: TBE6-bin-10_CDS_5350

6. UDP N acetyl D glucosamine N acetyl alpha D muramyloyl L Ala gamma D Glu L Lys D Ala D Ala diphosphoundecaprenol 4 beta N acetylglucosaminlytransferase, EC 2.4.1.227
   UDP-N-acetylglucosamine + MurAc(oyl-L-Ala-D-gamma-Glu-L-Lys-D-Ala-D-Ala)-diphospho- undecaprenol <=> UDP + Undecaprenyl-diphospho-N-acetylmuramoyl-(N-acetylglucosamine)-L-alanyl-gamma-D-glutamyl-L-lysyl-D-alanyl-D-alanine  (cytosol)
   Genes: TBE6-bin-10_CDS_5350

7. Undecaprenyl diphospho N acetylmuramoyl N acetylglucosamine L alanyl gamma D glutamyl L lysyl D alanyl D alanine ammonia ligase ADP forming, EC 6.3.5.-
   ATP + NH3 + Undecaprenyl-diphospho-N-acetylmuramoyl-(N-acetylglucosamine)-L-alanyl-gamma-D-glutamyl-L-lysyl-D-alanyl-D-alanine => ADP + Phosphate + H+ + Undecaprenyl-diphospho-N-acetylmuramoyl-(N-acetylglucosamine)-L-alanyl-D-isoglutaminyl-L-lysyl-D-alanyl-D-alanine  (cytosol)
   Genes: TBE6-bin-10_CDS_4021

Subsystem: Peptidoglycan biosynthesis